Gut microbiome atlas model msp_0213: Nitrogen metabolism
Organism: Flavonifractor plautii (metagenomic species pangenome msp_0213)
4 reactions.
The model file names no subsystems; reactions are grouped by the subsystem or pathway that their identifiers have in BiGG, VMH, KEGG or MetaCyc, so a group may be only a fragment of its pathway.

1. Carbonic acid hydro-lyase, EC 4.2.1.1
   H+ + H2CO3 <-> H2O + CO2  (cytosol)

2. Ammonia:(acceptor) oxidoreductase, EC 1.7.1.10, 1.7.99.1
   NADH + 2 H+ + Hydroxylamine -> H2O + NAD + NH3  (cytosol)

3. ATP:carbamate phosphotransferase, EC 2.7.2.2
   ADP + Carbamoylphosphate -> ATP + H+ + Carbamate  (cytosol)

4. reduced ferredoxin:dinitrogen oxidoreductase (ATP-hydrolysing), EC 1.18.6.1
   16 H2O + 16 ATP + N2 + 8 Reducedferredoxin <-> 16 ADP + 16 Phosphate + 2 NH3 + 6 H+ + 8 Oxidizedferredoxin + H2  (cytosol)